Arginine and proline metabolism in Staphylococcus aureus subsp aureus MSSA476
Subsystem of AGORA2 Staphylococcus aureus subsp aureus MSSA476, a genome-scale metabolic model of Staphylococcus aureus subsp aureus MSSA476, version 2.01. It holds 25 reactions and 27 genes.

1. 5-deoxyadenosine nuclosidase (5DOAN)
   5-Deoxyadenosine + H2O => 5-deoxyribose + Adenine  (cytosol)

2. acetylornithine transaminase (ACOTA), EC 2.6.1.11
   N(2)-acetyl-L-ornithine + 2-Oxoglutarate <=> 2-acetamido-5-oxopentanoate + L-glutamate  (cytosol)
   Genes: 282459.5.170_7.peg or 282459.5.180_7.peg

3. ornithine transacetylase (ORNTAC), EC 2.3.1.35
   N(2)-acetyl-L-ornithine + L-glutamate <=> N-acetyl-L-glutamate(2-) + Ornithine  (cytosol)
   Genes: 282459.5.2005_17.peg

4. acetylglutamate kinase (ACGK), EC 2.7.2.8
   N-acetyl-L-glutamate(2-) + ATP => N-acetyl-L-gamma-glutamyl phosphate(3-) + ADP  (cytosol)
   Genes: 282459.5.169_19_1.peg

5. ornithine cyclodeaminase (ORNCD), EC 4.3.1.12
   Ornithine => Ammonium + L-proline  (cytosol)
   Genes: 282459.5.94.peg

6. L-ProlineNADP+ 5-oxidoreductase (P5CRyr), EC 1.5.1.2
   NADP+ + L-proline <=> 1-Pyrroline-5-carboxylate + 2 H+ + NADPH  (cytosol)
   Genes: SAS_RS07670

7. L-ProlineNAD+ 5-Oxidoreductase (PRO1x), EC 1.5.1.2, 1.5.99.8
   NAD+ + L-proline => 1-Pyrroline-5-carboxylate + 2 H+ + NADH  (cytosol)
   Genes: SAS_RS07670

8. Proline Dehydrogenase (PROD2), EC 1.5.-.-, 1.5.99.8
   FAD + L-proline => 1-Pyrroline-5-carboxylate + FADH2 + H+  (cytosol)
   Genes: SAS_RS09005

9. ornithine transaminase (ORNTA), EC 2.6.1.13
   2-Oxoglutarate + Ornithine => L-Glutamate 5-semialdehyde + L-glutamate  (cytosol)
   Genes: SAS_RS00815

10. Adenosylmethionine Decarboxylase (ADMDC), EC 4.1.1.50
   S-Adenosyl-L-methionine + H+ => S-Adenosylmethioninamine + CO2  (cytosol)

11. allophanate hydrolase (ALPHNH), EC 3.5.1.54
   Allophanate + H2O + 3 H+ => 2 CO2 + 2 Ammonium  (cytosol)
   Genes: (SAS_RS08195 or SAS_RS03660) and (SAS_RS08200 or SAS_RS03655)

12. amidase (AMID), EC 3.5.1.4
   4-Guanidinobutanamide + H2O => 4-Guanidinobutanoate + Ammonium  (cytosol)
   Genes: SAS_RS10515

13. amidase (AMID2), EC 3.5.1.4
   H2O + 2-Phenylacetamide => Ammonium + phenylacetate  (cytosol)
   Genes: SAS_RS10515

14. amidase (AMID4), EC 3.5.1.4
   Acetamide + H2O => Acetate + Ammonium  (cytosol)
   Genes: SAS_RS10515

15. amidase (AMID5), EC 3.5.1.4
   Acrylamide + H2O => acrylate + Ammonium  (cytosol)
   Genes: SAS_RS10515

16. Arginine deiminase (ARGDA), EC 3.5.3.6
   L-arginine + H2O => L-citrulline + Ammonium  (cytosol)
   Genes: SAS_RS13740

17. arginine decarboxylase (ARGDC), EC 4.1.1.19
   L-arginine + H+ => agmatinium(2+) + CO2  (cytosol)
   Genes: SAS_RS02300

18. agmatinase (AGMT), EC 3.5.3.11
   agmatinium(2+) + H2O => Putrescine + Urea  (cytosol)

19. urease (UREA), EC 3.5.1.5
   H2O + 2 H+ + Urea => CO2 + 2 Ammonium  (cytosol)
   Genes: (SAS_RS11855 and SAS_RS11845 and SAS_RS11850) or (SAS_RS11875 and SAS_RS11870 and SAS_RS11865 and SAS_RS11860)

20. Carbamate kinase (CBMKr), EC 2.7.2.2
   ATP + CO2 + Ammonium <=> ADP + Carbamoyl phosphate + 2 H+  (cytosol)
   Genes: SAS_RS13725 or SAS_RS05860

21. L-Erythro-4-Hydroxyglutamate:2-Oxoglutarate Aminotransferase (EHGLAT), EC 2.6.1.1
   2-Oxoglutarate + erythro-4-hydroxy-L-glutamate(1-) => 4-hydroxy-2-oxoglutarate(2-) + L-glutamate  (cytosol)
   Genes: SAS_RS10100

22. methylthioadenosine nucleosidase (MTAN), EC 3.2.2.16
   5-Methylthioadenosine + H2O => 5-Methylthio-D-ribose + Adenine  (cytosol)
   Genes: SAS_RS08150 and SAS_RS08150

23. Nitric Oxide Synthase (Intermediate Forming) (NOS1), EC 1.14.13.39
   L-arginine + H+ + NADPH + O2 => H2O + NADP+ + N-(omega)-Hydroxyarginine  (cytosol)
   Genes: SAS_RS09980

24. N-(omega)-Hydroxyarginine,NADPH:oxygen oxidoreductase (nitric-oxide-forming) (NWHARGOX), EC 1.14.13.165
   NADPH + 2 N-(omega)-Hydroxyarginine + 2 O2 => 2 L-citrulline + 2 H2O + H+ + NADP+ + 2 Nitric oxide  (cytosol)
   Genes: SAS_RS09980

25. Proline dehydrogenase (trans-4-Hydroxy-L-proline) (PROD3), EC 1.5.99.8
   trans-4-hydroxy-L-proline + FAD <=> L-1-Pyrroline-3-hydroxy-5-carboxylate + FADH2 + H+  (cytosol)
   Genes: SAS_RS09005

Genes: 282459.5.169_19_1.peg, 282459.5.170_7.peg, 282459.5.180_7.peg, SAS_RS08195, SAS_RS03660, SAS_RS08200, SAS_RS03655, SAS_RS10515, SAS_RS13740, SAS_RS02300, SAS_RS13725, SAS_RS05860, SAS_RS10100, SAS_RS08150, SAS_RS09980, 282459.5.94.peg, SAS_RS00815, 282459.5.2005_17.peg, SAS_RS07670, SAS_RS09005, SAS_RS11855, SAS_RS11845, SAS_RS11850, SAS_RS11875, SAS_RS11870, SAS_RS11865, SAS_RS11860